Cardiolipin Biosynthesis CL(a-13:0/i-12:0/i-14:0/a-17:0)[rac] (SMP0375628)

Organism: Homo sapiens
Category: Metabolite Pathway / Metabolic

Description:
Cardiolipin (CL) is an important component of the inner mitochondrial membrane where it constitutes about 20% of the total lipid composition. It is essential for the optimal function of numerous enzymes that are involved in mitochondrial energy metabolism (Wikipedia). Cardiolipin biosynthesis occurs mainly in the mitochondria, but there also exists an alternative synthesis route for CDP-diacylglycerol that takes place in the endoplasmic reticulum. This second route may supplement this pathway. All membrane-localized enzymes are coloured dark green in the image. First, dihydroxyacetone phosphate (or glycerone phosphate) from glycolysis is used by the cytosolic enzyme glycerol-3-phosphate dehydrogenase [NAD(+)] to synthesize sn-glycerol 3-phosphate. Second, the mitochondrial outer membrane enzyme glycerol-3-phosphate acyltransferase esterifies an acyl-group to the sn-1 position of sn-glycerol 3-phosphate to form 1-acyl-sn-glycerol 3-phosphate (lysophosphatidic acid or LPA). Third, the enzyme 1-acyl-sn-glycerol-3-phosphate acyltransferase converts LPA into phosphatidic acid (PA or 1,2-diacyl-sn-glycerol 3-phosphate) by esterifying an acyl-group to the sn-2 position of the glycerol backbone. PA is then transferred to the inner mitochondrial membrane to continue cardiolipin synthesis. Fourth, magnesium-dependent phosphatidate cytidylyltransferase catalyzes the conversion of PA into CDP-diacylglycerol. Fifth, CDP-diacylglycerol--glycerol-3-phosphate 3-phosphatidyltransferase synthesizes phosphatidylglycerophosphate (PGP). Sixth, phosphatidylglycerophosphatase and protein-tyrosine phosphatase dephosphorylates PGP to form phosphatidylglycerol (PG). Last, cardiolipin synthase catalyzes the synthesis of cardiolipin by transferring a phosphatidyl group from a second CDP-diacylglycerol to PG. It requires a divalent metal cation cofactor.

Proteins:
Glycerol-3-phosphate dehydrogenase [NAD(+)], cytoplasmic (GPD1, P21695); 1-Acyl-sn-glycerol-3-phosphate acyltransferase epsilon (AGPAT5, Q9NUQ2); Phosphatidate cytidylyltransferase 2 (CDS2, O95674); CDP-diacylglycerol--glycerol-3-phosphate 3-phosphatidyltransferase, mitochondrial (PGS1, Q32NB8); Phosphatidylglycerophosphatase and protein-tyrosine phosphatase 1 (PTPMT1, Q8WUK0); Cardiolipin synthase (CRLS1, Q9UJA2); Glycerol-3-phosphate acyltransferase

Genes in the diagram:
GPAM

Metabolites:
Anteisotridecanoyl-CoA; CDP-DG(a-13:0/i-12:0); CDP-DG(i-14:0/a-17:0); Coenzyme A; Cytidine monophosphate; Cytidine triphosphate; Dihydroxyacetone phosphate; Glycerol 3-phosphate; Hydrogen Ion; Isododecanoyl-CoA; LysoPA(a-13:0/0:0); NAD; NADH; PA(a-13:0/i-12:0); PG(16:0/16:0); PGP(a-13:0/i-12:0); Phosphate; Pyrophosphate; Water

Reactions among these elements:
1. Dihydroxyacetone phosphate + NADH => Glycerol 3-phosphate + NAD; enzyme: Glycerol-3-phosphate dehydrogenase [NAD(+)], cytoplasmic (GPD1)
2. Anteisotridecanoyl-CoA + Glycerol 3-phosphate => Coenzyme A + LysoPA(a-13:0/0:0); enzyme: Glycerol-3-phosphate acyltransferase (GPAM)
3. LysoPA(a-13:0/0:0) + Isododecanoyl-CoA => PA(a-13:0/i-12:0) + Coenzyme A; enzyme: 1-Acyl-sn-glycerol-3-phosphate acyltransferase epsilon (AGPAT5)
4. Cytidine triphosphate + PA(a-13:0/i-12:0) => Pyrophosphate + CDP-DG(a-13:0/i-12:0); enzyme: Phosphatidate cytidylyltransferase 2 (CDS2)
5. CDP-DG(a-13:0/i-12:0) + Glycerol 3-phosphate => PGP(a-13:0/i-12:0) + Cytidine monophosphate; enzyme: CDP-diacylglycerol--glycerol-3-phosphate 3-phosphatidyltransferase, mitochondrial (PGS1)

References:
PMID 16678169, PMID 21173190, PMID 22409430, PMID 16460752, PMID 24549054, PMID 7772607, PMID 14702039, PMID 17974005